One subsystem of SRR9275130.asm1 (Gibbons-Lab/2021_microbiome_course_data), a genome-scale metabolic model of an organism or community that the file does not name: 5 reactions and 3 genes.
The model file names no subsystems; reactions are grouped by the subsystem or pathway that their identifiers have in BiGG, VMH, KEGG or MetaCyc, so a group may be only a fragment of its pathway.

1. Alpha-glucuronidase, de-branching xylan
   H2O + Xylan (4 backbone units, 1 glcur side chain) <-> D-Glucuronate + Xylotetraose  (cytosol)
   Genes: k141_275_9

2. Exo-xylosidase
   3 H2O + Xylotetraose <-> 4 D-Xylose  (cytosol)
   Genes: k141_315_12

3. Exo-xylosidase
   2 H2O + Xylotriose <-> 3 D-Xylose  (cytosol)
   Genes: k141_315_12

4. Exo-xylosidase
   H2O + Xylobiose <-> 2 D-Xylose  (cytosol)
   Genes: k141_315_12

5. Xylanase (endo-acting) (extracellular)
   H2O + Xylan (8 backbone units, 2 glcur side chain) -> 2 Xylan (4 backbone units, 1 glcur side chain)  (extracellular space)
   Genes: k141_119_4

Subsystem: Xylan Metabolism